Organism: Halobacterium sp. NRC-1
Category: Metabolite Pathway / Metabolic
Propagated by homology from SMP0653518

Description:
The metabolism of 1-Acyl-sn-glycero-3-phosphoethanolamine compounds represents a tightly coordinated sequence of biosynthetic and degradative processes that connect lipid metabolism with central carbon pathways such as glycolysis. The pathway typically begins with the formation of glycerol 3-phosphate, generated through the NADPH-dependent reduction of dihydroxyacetone phosphate (DHAP) by glycerol-3-phosphate dehydrogenase, linking the lipid pathway to glycolytic intermediates. This glycerol 3-phosphate then serves as a foundational scaffold for phospholipid biosynthesis. In the first acylation step, glycerol-3-phosphate acyltransferase transfers an acyl group from a corresponding acyl-CoA (such as lauroyl-, myristoyl-, or palmitoyl-CoA) to the sn-1 position, producing a lysophosphatidic acid (LysoPA) species. A second acyl chain, typically unsaturated, is added at the sn-2 position by 1-acylglycerol-3-phosphate O-acyltransferase, forming a fully acylated phosphatidic acid (PA). This PA is then activated by CDP-diglyceride synthetase using cytidine triphosphate (CTP) to yield CDP-diacylglycerol (CDP-DG), a key intermediate in the biosynthesis of phospholipids. Through the action of phosphatidylserine synthase, L-serine is incorporated to form phosphatidylserine (PS), which is subsequently decarboxylated by phosphatidylserine decarboxylase to produce phosphatidylethanolamine (PE). This PE can then undergo N-acylation of its ethanolamine headgroup, catalyzed by phospholipase A1, which transfers an additional acyl group (often saturated) from an acyl-CoA to form 1-Acyl-sn-glycero-3-phosphoethanolamine (N-acyl-PE). At this point, the N-acyl-PE molecule may function as a membrane-associated signaling or structural lipid. However, it can also be routed back into central metabolism. Glycerophosphoryl diester phosphodiesterase hydrolyzes the compound to yield 1-acyl-sn-glycerol 3-phosphate, ethanolamine, and a proton. The liberated ethanolamine is further catabolized by ethanolamine ammonia-lyase, which converts it into acetaldehyde and ammonia. Acetaldehyde is then oxidized by acetaldehyde dehydrogenase in the presence of NAD⁺ and Coenzyme A to form acetyl-CoA, a core metabolic intermediate that feeds directly into the TCA cycle or glycolysis via the acetyl-CoA.

Pathway: 2-Acyl-sn-glycero-3-phosphoethanolamine (N-C16:0) metabolism (SMP0709713)